Transport, extracellular in an organism or community that the file does not name
Subsystem of SRR9220267.asm1 (Gibbons-Lab/2021_microbiome_course_data), a genome-scale metabolic model of an organism or community that the file does not name. It holds 64 reactions and 78 genes.
The model file names no subsystems; reactions are grouped by the subsystem or pathway that their identifiers have in BiGG, VMH, KEGG or MetaCyc, so a group may be only a fragment of its pathway.

1. 4 aminobutyrate reversible transport in via proton symport (ABUTt2r)
   4-Aminobutanoate [extracellular space] + H+ [extracellular space] -> 4-Aminobutanoate [cytosol] + H+ [cytosol]
   Genes: k141_69_6
   Rhea 28915, 28916; MetaNetX MNXR94994

2. Acetaldehyde reversible transport (ACALDt)
   Acetaldehyde [extracellular space] <-> Acetaldehyde [cytosol]
   Genes: none (spontaneous)
   MetaNetX MNXR95212

3. N-acetyl-D-mannosamine transport via PTS (ACMANApts)
   N-Acetyl-D-mannosamine [extracellular space] + Phosphoenolpyruvate [cytosol] -> N-Acetyl-D-mannosamine 6-phosphate [cytosol] + Pyruvate [cytosol]
   Genes: k141_253_76 or k141_294_14
   MetaNetX MNXR95275

4. Acetate transporter (ACtr)
   Acetate [extracellular space] -> Acetate [cytosol]
   Genes: k141_302_104
   Rhea 27814, 27815; MetaNetX MNXR95431

5. 2 oxoglutarate reversible transport via symport (AKGt2r)
   2-Oxoglutarate [extracellular space] + H+ [extracellular space] -> 2-Oxoglutarate [cytosol] + H+ [cytosol]
   Genes: k141_106_10 or k141_277_68
   Rhea 29011, 29012; MetaNetX MNXR95661

6. L alanine reversible transport via proton symport (ALAt2r)
   L-Alanine [extracellular space] + H+ [extracellular space] -> L-Alanine [cytosol] + H+ [cytosol]
   Genes: k141_157_3 or k141_233_24 or k141_26_12
   Rhea 29443, 29444; MetaNetX MNXR95704

7. Alanine-Sodium symporter (ALAt4)
   L-Alanine [extracellular space] + Sodium [extracellular space] -> L-Alanine [cytosol] + Sodium [cytosol]
   Genes: k141_157_3 or k141_250_31 or k141_26_12
   Rhea 29283, 29284; MetaNetX MNXR95692

8. L arganine reversible transport via proton symport (ARGt2r)
   L-Arginine [extracellular space] + H+ [extracellular space] -> L-Arginine [cytosol] + H+ [cytosol]
   Genes: k141_151_7 or k141_233_24 or k141_250_31
   MetaNetX MNXR95953

9. ARGtiDF (ARGt5r)
   L-Arginine [extracellular space] <-> L-Arginine [cytosol]
   Genes: k141_250_31
   Rhea 32143, 32144; MetaNetX MNXR95951

10. Benzoate transport (diffusion) (BZt)
   Benzoate [extracellular space] <-> Benzoate [cytosol]
   Genes: none (spontaneous)
   Rhea 32811, 32812; MetaNetX MNXR96370

11. Choline transport via proton symport (CHLt2)
   Choline [extracellular space] + H+ [extracellular space] -> Choline [cytosol] + H+ [cytosol]
   Genes: k141_106_108 or k141_199_2
   Rhea 28843, 28844; MetaNetX MNXR96692

12. CO2 transporter via diffusion (CO2t)
   CO2 [extracellular space] <-> CO2 [cytosol]
   Genes: k141_42_1 (can also be spontaneous)
   MetaNetX MNXR96810

13. L cysteine reversible transport via proton symport (CYSt2r)
   L-Cysteine [extracellular space] + H+ [extracellular space] -> L-Cysteine [cytosol] + H+ [cytosol]
   Genes: k141_106_37
   MetaNetX MNXR97027

14. Cytidine transport in via sodium symport (CYTDt4)
   Cytidine [extracellular space] + Sodium [extracellular space] -> Cytidine [cytosol] + Sodium [cytosol]
   Genes: k141_170_18 or k141_176_26
   MetaNetX MNXR97045

15. Deoxyadenosine transport in via proton symport (DADNt2)
   Deoxyadenosine [extracellular space] + H+ [extracellular space] -> Deoxyadenosine [cytosol] + H+ [cytosol]
   Genes: k141_170_18 or k141_176_26
   Rhea 29979, 29980; MetaNetX MNXR97080

16. Deoxycytidine transport in via proton symport (DCYTt2)
   Deoxycytidine [extracellular space] + H+ [extracellular space] -> Deoxycytidine [cytosol] + H+ [cytosol]
   Genes: k141_170_18 or k141_176_26 or k141_233_29
   Rhea 29975, 29976; MetaNetX MNXR97209

17. Deoxyguanosine transport in via proton symport (DGSNt2)
   Deoxyguanosine [extracellular space] + H+ [extracellular space] -> Deoxyguanosine [cytosol] + H+ [cytosol]
   Genes: k141_170_18
   MetaNetX MNXR97325

18. Deoxyinosine transport in via proton symport (DINSt2)
   Deoxyinosine [extracellular space] + H+ [extracellular space] -> Deoxyinosine [cytosol] + H+ [cytosol]
   Genes: k141_170_18
   Rhea 29971, 29972; MetaNetX MNXR97465

19. Deoxyribose transport via ABC system (DRIBabc)
   ATP [cytosol] + Deoxyribose [extracellular space] + H2O [cytosol] -> ADP [cytosol] + Deoxyribose [cytosol] + H+ [cytosol] + Phosphate [cytosol]
   Genes: k141_97_2 and k141_97_3 and k141_97_4 and k141_97_5
   MetaNetX MNXR97782

20. Deoxyuridine transport in via proton symport (DURIt2)
   Deoxyuridine [extracellular space] + H+ [extracellular space] -> Deoxyuridine [cytosol] + H+ [cytosol]
   Genes: k141_170_18 or k141_176_26
   Rhea 29967, 29968; MetaNetX MNXR97820

21. D lactate transport via proton symport (D_LACt2)
   H+ [extracellular space] + D-Lactate [extracellular space] -> H+ [cytosol] + D-Lactate [cytosol]
   Genes: k141_10_8
   MetaNetX MNXR97838

22. Ethanolamine transport via diffusion  extracellular (ETHAt)
   Ethanolamine [extracellular space] <-> Ethanolamine [cytosol]
   Genes: k141_294_40
   Rhea 32747, 32748; MetaNetX MNXR97974

23. Iron  II  transport (FE2t)
   Fe2+ [extracellular space] -> Fe2+ [cytosol]
   Genes: k141_107_50 or k141_168_12 or k141_180_68 or k141_5_16
   Rhea 28486, 28487; MetaNetX MNXR99505

24. Formate transport via diffusion (FORt)
   Formate [cytosol] -> Formate [extracellular space]
   Genes: k141_49_5
   Rhea 29679, 29680; MetaNetX MNXR99620

25. Fructose transport via PEP:Pyr PTS (f6p generating) (FRUpts2)
   D-Fructose [extracellular space] + Phosphoenolpyruvate [cytosol] -> D-Fructose 6-phosphate [cytosol] + Pyruvate [cytosol]
   Genes: k141_176_23 or (k141_106_126 and k141_80_36) or (k141_5_54 and k141_5_55) or (k141_176_23 and k141_21_37 and k141_80_38) or (k141_21_37 and k141_21_38 and k141_21_39) or (k141_106_124 and k141_106_126 and k141_45_3 and k141_80_36) or (k141_21_38 and k141_21_39 and k141_45_2 and k141_80_35)
   MetaNetX MNXR99662

26. Fumarate transport via proton symport (2 H) (FUMt2_2)
   Fumarate [extracellular space] + 2 H+ [extracellular space] -> Fumarate [cytosol] + 2 H+ [cytosol]
   Genes: k141_305_8
   Rhea 29331, 29332; MetaNetX MNXR99711

27. D-glucose transport in via proton symport (GLCt2)
   D-Glucose [extracellular space] + H+ [extracellular space] -> D-Glucose [cytosol] + H+ [cytosol]
   Genes: k141_158_37 or k141_264_75
   MetaNetX MNXR100238

28. L glutamine reversible transport via proton symport (GLNt2r)
   L-Glutamine [extracellular space] + H+ [extracellular space] -> L-Glutamine [cytosol] + H+ [cytosol]
   Genes: k141_233_24
   MetaNetX MNXR100260

29. Glyceraldehyde facilitated diffusion (GLYALDt)
   D-Glyceraldehyde [extracellular space] <-> D-Glyceraldehyde [cytosol]
   Genes: k141_42_1 or k141_5_29
   MetaNetX MNXR100311

30. Glycolate transport via proton symport, reversible (GLYCLTt2r)
   Glycolate [extracellular space] + H+ [extracellular space] -> Glycolate [cytosol] + H+ [cytosol]
   Genes: k141_10_8 or k141_304_60
   Rhea 29411, 29412; MetaNetX MNXR100334

31. Glycerol transport via channel (GLYCt)
   Glycerol [cytosol] <-> Glycerol [extracellular space]
   Genes: k141_42_1 or k141_5_29
   Rhea 29675, 29676; MetaNetX MNXR100343

32. Glycine reversible transport via proton symport (GLYt2r)
   Glycine [extracellular space] + H+ [extracellular space] -> Glycine [cytosol] + H+ [cytosol]
   Genes: k141_107_31 or k141_157_3 or k141_233_24 or k141_26_12
   Rhea 28899, 28900; MetaNetX MNXR100368

33. Glycine transport via sodium symport (GLYt4)
   Glycine [extracellular space] + Sodium [extracellular space] -> Glycine [cytosol] + Sodium [cytosol]
   Genes: k141_157_3
   MetaNetX MNXR100351

34. Guanine transport (GUAt)
   Guanine [extracellular space] <-> Guanine [cytosol]
   Genes: k141_252_7
   MetaNetX MNXR100465

35. Guanine reversible transport via proton symport (GUAt2r)
   Guanine [extracellular space] + H+ [extracellular space] -> Guanine [cytosol] + H+ [cytosol]
   Genes: k141_158_19 or k141_256_33
   MetaNetX MNXR100466

36. H2O transport via diffusion (H2Ot)
   H2O [extracellular space] <-> H2O [cytosol]
   Genes: k141_158_37 or k141_42_1 or k141_5_29 (can also be spontaneous)
   Rhea 29667, 29668; MetaNetX MNXR98641

37. Hypoxanthine reversible transport via proton symport (HXANt2r)
   H+ [extracellular space] + Hypoxanthine [extracellular space] -> H+ [cytosol] + Hypoxanthine [cytosol]
   Genes: k141_158_19 or k141_256_33
   MetaNetX MNXR100748

38. L lysine reversible transport via proton symport (LYSt2r)
   H+ [extracellular space] + L-Lysine [extracellular space] -> H+ [cytosol] + L-Lysine [cytosol]
   Genes: k141_233_24
   Rhea 28911, 28912; MetaNetX MNXR101266

39. LYStiDF (LYSt5r)
   L-Lysine [extracellular space] <-> L-Lysine [cytosol]
   Genes: k141_233_24 or k141_250_31
   MetaNetX MNXR101269

40. L lactate reversible transport via proton symport (L_LACt2r)
   H+ [extracellular space] + L-Lactate [extracellular space] -> H+ [cytosol] + L-Lactate [cytosol]
   Genes: k141_10_8 or k141_304_60 or k141_93_19
   Rhea 29415, 29416; MetaNetX MNXR101277

41. Maltotetraose transport via ABC system (MALTTTRabc), EC 3.6.3
   ATP [cytosol] + H2O [cytosol] + Maltotetraose [extracellular space] -> ADP [cytosol] + H+ [cytosol] + Maltotetraose [cytosol] + Phosphate [cytosol]
   Genes: k141_258_10 and k141_258_8 and k141_258_9
   MetaNetX MNXR101360

42. Maltose transport in via proton symport (MALTt2)
   H+ [extracellular space] + Maltose [extracellular space] -> H+ [cytosol] + Maltose [cytosol]
   Genes: k141_302_66
   MetaNetX MNXR101365

43. Malate transport via proton symport (2 H) (MALt2_2)
   2 H+ [extracellular space] + L-Malate [extracellular space] -> 2 H+ [cytosol] + L-Malate [cytosol]
   Genes: k141_305_8
   Rhea 29339, 29340; MetaNetX MNXR101370

44. D mannose transport in via proton symport (MANt2)
   H+ [extracellular space] + D-Mannose [extracellular space] -> H+ [cytosol] + D-Mannose [cytosol]
   Genes: k141_21_30 or k141_302_66
   MetaNetX MNXR101403

45. Sodium transport (uniport) (NAt)
   Sodium [extracellular space] -> Sodium [cytosol]
   Genes: k141_158_37 or k141_46_138
   Rhea 34963, 34964; MetaNetX MNXR101804

46. Sodium proton antiporter  HNA is 11 (NAt3_1)
   H+ [extracellular space] + Sodium [cytosol] -> H+ [cytosol] + Sodium [extracellular space]
   Genes: k141_153_90 or k141_252_2 or k141_302_95 or k141_46_138 or k141_81_13
   Rhea 29419, 29420; MetaNetX MNXR101803

47. Ammonia reversible transport (NH4t)
   Ammonium [extracellular space] <-> Ammonium [cytosol]
   Genes: k141_260_10 or k141_5_29
   Rhea 28747, 28748; MetaNetX MNXR101950

48. Nmntp (NMNTP)
   H+ [extracellular space] + NMN [extracellular space] -> H+ [cytosol] + NMN [cytosol]
   Genes: k141_246_131
   MetaNetX MNXR101973

49. Phosphate reversible transport via symport (PIt2r)
   H+ [extracellular space] + Phosphate [extracellular space] -> H+ [cytosol] + Phosphate [cytosol]
   Genes: k141_144_2 or k141_69_118
   Rhea 29939, 29940; MetaNetX MNXR102872

50. Pantothenate reversible transport via proton symport (PNTOt2)
   H+ [extracellular space] + (R)-Pantothenate [extracellular space] -> H+ [cytosol] + (R)-Pantothenate [cytosol]
   Genes: k141_46_137
   MetaNetX MNXR103053

51. L proline reversible transport via proton symport (PROt2r)
   H+ [extracellular space] + L-Proline [extracellular space] -> H+ [cytosol] + L-Proline [cytosol]
   Genes: k141_185_9 or k141_243_119 or k141_247_14 or k141_265_21 or k141_277_68 or k141_46_90
   Rhea 28963, 28964; MetaNetX MNXR103211

52. Na+/Proline-L symporter (PROt4)
   Sodium [extracellular space] + L-Proline [extracellular space] -> Sodium [cytosol] + L-Proline [cytosol]
   Genes: k141_243_119
   Rhea 28967, 28968; MetaNetX MNXR103197

53. Pyruvate transport in via proton symport (PYRt2)
   H+ [extracellular space] + Pyruvate [extracellular space] -> H+ [cytosol] + Pyruvate [cytosol]
   Genes: k141_265_21
   MetaNetX MNXR103385

54. Spermidine transport in via proton antiport (SPMDt3i)
   H+ [extracellular space] + Spermidine [cytosol] -> H+ [cytosol] + Spermidine [extracellular space]
   Genes: k141_268_40
   Rhea 28735, 28736; MetaNetX MNXR104497

55. Succinate transport via proton symport (SUCCt2r)
   H+ [extracellular space] + Succinate [extracellular space] -> H+ [cytosol] + Succinate [cytosol]
   Genes: k141_106_10 or k141_305_8 or k141_46_63
   MetaNetX MNXR104622

56. Thymidine transport in via sodium symport (THMDt4)
   Sodium [extracellular space] + Thymidine [extracellular space] -> Sodium [cytosol] + Thymidine [cytosol]
   Genes: k141_170_18 or k141_176_26
   MetaNetX MNXR104819

57. Thymine reversible transport via facilated diffusion (THYMt)
   Thymine [extracellular space] <-> Thymine [cytosol]
   Genes: k141_252_7
   MetaNetX MNXR104853

58. Uracil transport via facilated diffusion (URAt)
   Uracil [extracellular space] <-> Uracil [cytosol]
   Genes: k141_162_40 or k141_252_7
   Rhea 27318, 27319; MetaNetX MNXR105147

59. Urea transport via facilitate diffusion (UREAt)
   Urea [extracellular space] <-> Urea [cytosol]
   Genes: k141_158_37 or k141_42_1 or k141_5_29
   Rhea 32799, 32800; MetaNetX MNXR105156

60. Uridine transport in via proton symport (URIt2)
   H+ [extracellular space] + Uridine [extracellular space] -> H+ [cytosol] + Uridine [cytosol]
   Genes: k141_170_18 or k141_176_26 or k141_233_29
   Rhea 29951, 29952; MetaNetX MNXR105166

61. D xylose reversible transport (XYLt)
   D-Xylose [extracellular space] <-> D-Xylose [cytosol]
   Genes: k141_158_2 or (k141_106_124 and k141_106_126 and k141_45_4)
   MetaNetX MNXR105270

62. Ornithine transport via diffusion (ORNt)
   Ornithine [extracellular space] <-> Ornithine [cytosol]
   Genes: k141_250_31
   MetaNetX MNXR102223

63. Putrescine/ornithine antiporter (PTRCORNt7)
   Ornithine [cytosol] + Putrescine [extracellular space] <-> Ornithine [extracellular space] + Putrescine [cytosol]
   Genes: k141_274_43
   Rhea 28827, 28828; MetaNetX MNXR103336

64. Orntithine reversible transport in via proton symport (ORNt2r)
   H+ [extracellular space] + Ornithine [extracellular space] -> H+ [cytosol] + Ornithine [cytosol]
   Genes: k141_233_24
   MetaNetX MNXR102224